Vitamin B6 metabolism in Streptococcus mutans 4SM1
Subsystem of AGORA2 Streptococcus mutans 4SM1, a genome-scale metabolic model of Streptococcus mutans 4SM1, version 2.01. It holds 8 reactions and 9 genes.

1. Erythrose 4-phosphate dehydrogenase, EC 1.2.1.72
   D-Erythrose 4-phosphate + H2O + NAD+ ⇌ 4-Phospho-D-erythronate + 2 H+ + NADH  (cytosol)
   Genes: 857150.3.1562.peg
   MetaNetX MNXR1822

2. Erythronate 4-phosphate (4per) dehydrogenase, EC 1.1.1.290
   4-Phospho-D-erythronate + NAD+ ⇌ H+ + NADH + 2-Oxo-3-hydroxy-4-phosphobutanoate  (cytosol)
   Genes: 857150.3.122_4.peg
   MetaNetX MNXR4160

3. O-Phospho-4-hydroxy-L-threonine:2-oxoglutarate aminotransferase, EC 2.6.1.52
   L-glutamate + 2-Oxo-3-hydroxy-4-phosphobutanoate ⇌ 2-Oxoglutarate + O-Phospho-4-hydroxy-L-threonine  (cytosol)
   Genes: 857150.3.125.peg
   MetaNetX MNXR32039

4. 4-Hydroxy-L-threonine synthase, EC 4.2.3.1
   H2O + O-Phospho-4-hydroxy-L-threonine → 4-Hydroxy-L-threonine + phosphate  (cytosol)
   Genes: WP_002266379.1 or SMU22_RS03125
   MetaNetX MNXR239

5. Pyridoxine biosynthesis glutamine amidotransferase, EC 2.4.2.-
   Glyceraldehyde 3-phosphate + L-glutamine + D-ribulose 5-phosphate(2-) → L-glutamate + 3 H2O + H+ + phosphate + Pyridoxal 5-phosphate  (cytosol)
   MetaNetX MNXR79873

6. Pyridoxamine Kinase, EC 2.7.1.35
   ATP + Pyridoxamine → ADP + H+ + Pyridoxamine 5-phosphate  (cytosol)
   Genes: SMU22_RS06390 or (SMU22_RS06345 or WP_002262830.1)
   Rhea 25107; KEGG R02493; MetaNetX MNXR103357

7. Pyridoxal Kinase, EC 2.7.1.35
   ATP + Pyridoxal → ADP + H+ + Pyridoxal 5-phosphate  (cytosol)
   Genes: 857150.3.598_11.peg
   Rhea 10227; KEGG R00174; MetaNetX MNXR103361

8. Pyridoxine Kinase, EC 2.7.1.35
   ATP + Pyridoxine → ADP + H+ + Pyridoxine 5-phosphate  (cytosol)
   Genes: SMU22_RS06390 or (SMU22_RS06345 or WP_002262830.1)
   Rhea 25111; KEGG R01909; MetaNetX MNXR103362

Genes: WP_002266379.1, SMU22_RS03125, 857150.3.1562.peg, 857150.3.125.peg, 857150.3.122_4.peg, SMU22_RS06390, SMU22_RS06345, WP_002262830.1, 857150.3.598_11.peg